AGORA2 Bacillus subtilis subsp spizizenii TU B 10: Ubiquinone and other terpenoid-quinone biosynthesis
Organism: Bacillus subtilis subsp spizizenii TU B 10
23 reactions and 8 genes.

- 4-hydroxybenzoate + all-trans-Octaprenyl diphosphate -> 3-Octaprenyl-4-hydroxybenzoate + Diphosphate in the cytosol. Hydroxybenzoate octaprenyltransferase (EC 2.5.1.39), no gene assigned.
- 3-Octaprenyl-4-hydroxybenzoate + H+ -> 2-Octaprenylphenol + CO2 in the cytosol. Octaprenyl-hydroxybenzoate decarboxylase (EC 4.1.1.-), encoded by GYO_RS24400.
- 2-Octaprenylphenol + 2 ATP + 3 H2O + NAD+ -> 2-Octaprenyl-6-hydroxyphenol + 2 ADP + 3 H+ + NADH + 2 phosphate in the cytosol. 2-Octaprenylphenol hydroxylase (anaerobic), no gene assigned.
- 2-Octaprenyl-6-hydroxyphenol + S-Adenosyl-L-methionine -> 2-Octaprenyl-6-methoxyphenol + S-Adenosyl-L-homocysteine + H+ in the cytosol. 2-octaprenyl-6-hydroxyphenol methylase (EC 2.1.1.222, 2.1.1.64), no gene assigned.
- 2-Octaprenyl-6-methoxyphenol + 2 ATP + 3 H2O + NAD+ -> 2-Octaprenyl-6-methoxy-1,4-benzoquinol + 2 ADP + 3 H+ + NADH + 2 phosphate in the cytosol. 2-octaprenyl-6-methoxyphenol hydroxylase (anaerobic) (EC 1.14.13.-), no gene assigned.
- 2-Octaprenyl-6-methoxy-1,4-benzoquinol + S-Adenosyl-L-methionine -> 2-Octaprenyl-3-methyl-6-methoxy- 1,4-benzoquinol + S-Adenosyl-L-homocysteine + H+ in the cytosol. 2-Octaprenyl-6-methoxy-benzoquinol methylase (EC 2.1.1.201), no gene assigned.
- 2-Octaprenyl-3-methyl-6-methoxy- 1,4-benzoquinol + 2 ATP + 3 H2O + NAD+ -> 2-Octaprenyl-3-methyl-5-hydroxy-6-methoxy-1,4-benzoquinol + 2 ADP + 3 H+ + NADH + 2 phosphate in the cytosol. 2-Octaprenyl-3-methyl-6-methoxy-1,4-benzoquinol hydroxylase (anaerobic) (EC 1.14.13.-), no gene assigned.
- 2-Octaprenyl-3-methyl-5-hydroxy-6-methoxy-1,4-benzoquinol + S-Adenosyl-L-methionine -> S-Adenosyl-L-homocysteine + H+ + Ubiquinol-8 in the cytosol. 3-Dimethylubiquinonol 3-methyltransferase (EC 2.1.1.64), no gene assigned.
- S-Adenosyl-L-homocysteine + Menaquinol 7 + NADP+ -> 2-Demethylmenaquinone 7 + S-Adenosyl-L-methionine + NADPH in the cytosol. S-adenosylmethione,2-demthylmenaquinone methyltransferase (menaquinone 7), no gene assigned.
- 2-Demethylmenaquinone 7 + CO2 + NADH + Diphosphate -> 1,4-Dihydroxy-2-naphthoate + all-trans-Heptaprenyl diphosphate + NAD+ in the cytosol. 1,4-dihydroxy-2-naphthoate polyprenyltransferase (EC 2.5.1.74), no gene assigned.
- 1,4-Dihydroxy-2-naphthoate + all-trans-Octaprenyl diphosphate -> 2-Demethylmenaquinone 8 + CO2 + H+ + Diphosphate in the cytosol. 1,4-dihydroxy-2-naphthoate octaprenyltransferase, no gene assigned.
- 2-Demethylmenaquinone 8 + S-Adenosyl-L-methionine <-> S-Adenosyl-L-homocysteine + H+ + Menaquinone 8 in the cytosol. S-adenosylmethione:2-demthylmenaquinone methyltransferase (menaquinone 8), no gene assigned.
- 1,4-Dihydroxy-2-naphthoate + H+ + all-trans-Octaprenyl diphosphate -> 2-Demethylmenaquinol 8 + CO2 + Diphosphate in the cytosol. 1,4-dihydroxy-2-naphthoate octaprenyltransferase (EC 2.5.1.74), no gene assigned.
- 2-Oxoglutarate + H+ + Isochorismate <-> 2-Succinyl-6-hydroxy-2,4-cyclohexadiene-1-carboxylate + CO2 + Pyruvate in the cytosol. 2 succinyl 6 hydroxy 2 4 cyclohexadiene 1 carboxylate synthase (EC 4.2.99.20, 2.2.1.9), no gene assigned.
- 2-Succinyl-6-hydroxy-2,4-cyclohexadiene-1-carboxylate -> H2O + o-Succinylbenzoate in the cytosol. O-succinylbenzoate-CoA synthase (EC 4.2.1.-), encoded by menC.
- ATP + CoA + o-Succinylbenzoate -> AMP + Diphosphate + O-Succinylbenzoyl-CoA in the cytosol. o-succinylbenzoate-CoA ligase (EC 6.2.1.26), encoded by GYO_RS37430.
- H+ + O-Succinylbenzoyl-CoA -> 1,4-Dihydroxy-2-naphthoyl-CoA + H2O in the cytosol. 1,4-dihydroxy-2-naphthoyl-CoA synthase, encoded by menB.
- 1,4-Dihydroxy-2-naphthoyl-CoA + H2O -> CoA + 1,4-Dihydroxy-2-naphthoate + H+ in the cytosol. 1,4-dihydroxy-2-naphthoyl-CoA hydrolase, no gene assigned.
- O-Succinylbenzoyl-CoA -> CoA + 1,4-Dihydroxy-2-naphthoate in the cytosol. naphthoate synthase (EC 4.1.3.36), encoded by menB.
- 4-hydroxybenzoate + Pyruvate <-> chorismate in the cytosol. 4-hydroxybenzoate:pyruvate ligase, reversible, no gene assigned.
- chorismate <-> Isochorismate in the cytosol. isochorismate synthase (EC 5.4.99.6), encoded by GYO_RS37450 or dhbC or GYO_RS37450.
- 2-Oxoglutarate + H+ + Isochorismate -> 2-Succinyl-5-enolpyruvyl-6-hydroxy-3-cyclohexene-1-carboxylate + CO2 in the cytosol. 2-succinyl-5-enolpyruvyl-6-hydroxy-3-cyclohexene-1-carboxylic-acid synthase (EC 2.2.1.9), encoded by menD.
- 2-Succinyl-5-enolpyruvyl-6-hydroxy-3-cyclohexene-1-carboxylate -> 2-Succinyl-6-hydroxy-2,4-cyclohexadiene-1-carboxylate + Pyruvate in the cytosol. 2-succinyl-6-hydroxy-2,4-cyclohexadiene-1-carboxylate synthase (EC 4.2.99.20), encoded by menH.

Genes: menB, GYO_RS37450, dhbC, GYO_RS24400, menD, menH, GYO_RS37430, menC